One subsystem of AGORA2 Escherichia coli LT 68, a genome-scale metabolic model of Escherichia coli LT 68, version 2.01: 126 reactions and 8 genes.

reaction | equation | compartment | EC | gene rule | PMID
2-methylpropionyl-ACPmalonyl-[acyl-carrier-protein] C-acyltransferase (decarboxylating) | 2-methylpropionyl-ACP,isobutyryl-ACP + H+ + Malonyl-[acyl-carrier protein] → 4-methyl-3-oxo-pentanoyl-ACP + acyl carrier protein + CO2 | cytosol | 2.3.1.41 | ECLT68_0079 and ECLT68_0075 | -
4-methyl-3-oxo-pentanoyl-ACPNADP+ oxidoreductase | 4-methyl-3-oxo-pentanoyl-ACP + H+ + NADPH ⇌ 4-methyl-3-hydroxy-pentanoyl-ACP + NADP+ | cytosol | 1.1.1.100 | ECLT68_0077 | -
3-methylbutanoyl-ACPmalonyl-[acyl-carrier-protein] C-acyltransferase (decarboxylating) | 3-methylbutanoyl-ACP,isovaleryl-ACP + H+ + Malonyl-[acyl-carrier protein] → 5-methyl-3-oxo-hexanoyl-ACP + acyl carrier protein + CO2 | cytosol | 2.3.1.41 | ECLT68_0079 and ECLT68_0075 | -
5-methyl-3-oxo-hexanoyl-ACPNADP+ oxidoreductase | 5-methyl-3-oxo-hexanoyl-ACP + H+ + NADPH ⇌ 5-methyl-3-hydroxy-hexanoyl-ACP + NADP+ | cytosol | 1.1.1.100 | ECLT68_0077 | -
5-methyl-3-hydroxy-hexanoyl-ACP hydro-lyase | 5-methyl-3-hydroxy-hexanoyl-ACP → 5-methyl-trans-hex-2-enoyl-ACP + H2O | cytosol | 4.2.1.59 | - | -
5-methyl-trans-hex-2-enoyl-ACPNAD+ oxidoreductase (A-specific) | 5-methyl-trans-hex-2-enoyl-ACP + H+ + NADH → 5-methyl-hexanoyl-ACP + NAD+ | cytosol | 1.3.1.9 | ECLT68_3000 | -
5-methyl-hexanoyl-ACPmalonyl-[acyl-carrier-protein] C-acyltransferase (decarboxylating) | 5-methyl-hexanoyl-ACP + H+ + Malonyl-[acyl-carrier protein] → 7-methyl-3-oxo-octanoyl-ACP + acyl carrier protein + CO2 | cytosol | 2.3.1.41 | ECLT68_0075 and ECLT68_0079 | -
7-methyl-3-oxo-octanoyl-ACPNADP+ oxidoreductase | 7-methyl-3-oxo-octanoyl-ACP + H+ + NADPH ⇌ 7-methyl-3-hydroxy-octanoyl-ACP + NADP+ | cytosol | 1.1.1.100 | ECLT68_0077 | -
7-methyl-3-hydroxy-octanoyl-ACP hydro-lyase | 7-methyl-3-hydroxy-octanoyl-ACP → 7-methyl-trans-oct-2-enoyl-ACP + H2O | cytosol | 4.2.1.59 | - | -
7-methyl-trans-oct-2-enoyl-ACPNAD+ oxidoreductase (A-specific) | 7-methyl-trans-oct-2-enoyl-ACP + H+ + NADH → 7-methyl-octanoyl-ACP + NAD+ | cytosol | 1.3.1.9 | ECLT68_3000 | -
7-methyl-octanoyl-ACPmalonyl-[acyl-carrier-protein] C-acyltransferase (decarboxylating) | 7-methyl-octanoyl-ACP + H+ + Malonyl-[acyl-carrier protein] → 9-methyl-3-oxo-decanoyl-ACP + acyl carrier protein + CO2 | cytosol | 2.3.1.41 | ECLT68_0075 and ECLT68_0079 | -
9-methyl-3-oxo-decanoyl-ACPNADP+ oxidoreductase | 9-methyl-3-oxo-decanoyl-ACP + H+ + NADPH ⇌ 9-methyl-3-hydroxy-decanoyl-ACP + NADP+ | cytosol | 1.1.1.100 | ECLT68_0077 | -
9-methyl-3-hydroxy-decanoyl-ACP hydro-lyase | 9-methyl-3-hydroxy-decanoyl-ACP → 9-methyl-trans-dec-2-enoyl-ACP + H2O | cytosol | 4.2.1.59 | - | -
9-methyl-trans-dec-2-enoyl-ACPNAD+ oxidoreductase (A-specific) | 9-methyl-trans-dec-2-enoyl-ACP + H+ + NADH → 9-methyl-decanoyl-ACP + NAD+ | cytosol | 1.3.1.9 | ECLT68_3000 | -
9-methyl-decanoyl-ACPmalonyl-[acyl-carrier-protein] C-acyltransferase (decarboxylating) | 9-methyl-decanoyl-ACP + H+ + Malonyl-[acyl-carrier protein] → 11-methyl-3-oxo-dodecanoyl-ACP + acyl carrier protein + CO2 | cytosol | 2.3.1.41 | ECLT68_0075 and ECLT68_0079 | -
11-methyl-3-oxo-dodecanoyl-ACPNADP+ oxidoreductase | 11-methyl-3-oxo-dodecanoyl-ACP + H+ + NADPH ⇌ 11-methyl-3-hydroxy-dodecanoyl-ACP + NADP+ | cytosol | 1.1.1.100 | ECLT68_0077 | -
11-methyl-3-hydroxy-dodecanoyl-ACP hydro-lyase | 11-methyl-3-hydroxy-dodecanoyl-ACP → 11-methyl-trans-dodec-2-enoyl-ACP + H2O | cytosol | 4.2.1.59 | - | -
11-methyl-trans-dodec-2-enoyl-ACPNAD+ oxidoreductase (A-specific) | 11-methyl-trans-dodec-2-enoyl-ACP + H+ + NADH → 11-methyl-dodecanoyl-ACP + NAD+ | cytosol | 1.3.1.9 | ECLT68_3000 | -
11-methyl-dodecanoyl-ACPmalonyl-[acyl-carrier-protein] C-acyltransferase (decarboxylating) | 11-methyl-dodecanoyl-ACP + H+ + Malonyl-[acyl-carrier protein] → 13-methyl-3-oxo-tetra-decanoyl-ACP + acyl carrier protein + CO2 | cytosol | 2.3.1.41 | ECLT68_0075 and ECLT68_0079 | -
13-methyl-3-oxo-tetra-decanoyl-ACPNADP+ oxidoreductase | 13-methyl-3-oxo-tetra-decanoyl-ACP + H+ + NADPH ⇌ 13-methyl-3-hydroxy-tetra-decanoyl-ACP + NADP+ | cytosol | 1.1.1.100 | ECLT68_0077 | -
13-methyl-3-hydroxy-tetra-decanoyl-ACP hydro-lyase | 13-methyl-3-hydroxy-tetra-decanoyl-ACP → 13-methyl-trans-tetra-dec-2-enoyl-ACP + H2O | cytosol | 4.2.1.59 | - | -
13-methyl-trans-tetra-dec-2-enoyl-ACPNAD+ oxidoreductase (A-specific) | 13-methyl-trans-tetra-dec-2-enoyl-ACP + H+ + NADH → 13-methyl-tetra-decanoyl-ACP + NAD+ | cytosol | 1.3.1.9 | ECLT68_3000 | -
13-methyl-tetra-decanoyl-ACPmalonyl-[acyl-carrier-protein] C-acyltransferase (decarboxylating) | 13-methyl-tetra-decanoyl-ACP + H+ + Malonyl-[acyl-carrier protein] → 15-methyl-3-oxo-hexa-decanoyl-ACP + acyl carrier protein + CO2 | cytosol | 2.3.1.41 | ECLT68_0079 and ECLT68_0075 | -
15-methyl-3-oxo-hexa-decanoyl-ACPNADP+ oxidoreductase | 15-methyl-3-oxo-hexa-decanoyl-ACP + H+ + NADPH ⇌ 15-methyl-3-hydroxy-hexa-decanoyl-ACP + NADP+ | cytosol | 1.1.1.100 | ECLT68_0077 | -
15-methyl-3-hydroxy-hexa-decanoyl-ACP hydro-lyase | 15-methyl-3-hydroxy-hexa-decanoyl-ACP → 15-methyl-trans-hexa-dec-2-enoyl-ACP + H2O | cytosol | 4.2.1.59 | - | -
15-methyl-trans-hexa-dec-2-enoyl-ACPNAD+ oxidoreductase (A-specific) | 15-methyl-trans-hexa-dec-2-enoyl-ACP + H+ + NADH → 15-methyl-hexa-decanoyl-ACP + NAD+ | cytosol | 1.3.1.9 | ECLT68_3000 | -
4-methyl-3-oxo-hexanoyl-ACPmalonyl-[acyl-carrier-protein] C-acyltransferase (decarboxylating) | 2-methylbutanoyl-ACP,2-methylbutyryl-ACP + H+ + Malonyl-[acyl-carrier protein] → 4-methyl-3-oxo-hexanoyl-ACP + acyl carrier protein + CO2 | cytosol | 2.3.1.41 | ECLT68_0079 and ECLT68_0075 | -
4-methyl-3-oxo-hexanoyl-ACPNADP+ oxidoreductase | 4-methyl-3-oxo-hexanoyl-ACP + H+ + NADPH ⇌ 4-methyl-3-hydroxy-hexanoyl-ACP + NADP+ | cytosol | 1.1.1.100 | ECLT68_0077 | -
4-methyl-3-hydroxy-hexanoyl-ACP hydro-lyase | 4-methyl-3-hydroxy-hexanoyl-ACP → 4-methyl-trans-hex-2-enoyl-ACP + H2O | cytosol | 4.2.1.59 | - | -
4-methyl-trans-hex-2-enoyl-ACPNAD+ oxidoreductase (A-specific) | 4-methyl-trans-hex-2-enoyl-ACP + H+ + NADH → 4-methyl-hexanoyl-ACP + NAD+ | cytosol | 1.3.1.9 | ECLT68_3000 | -
4-methyl-hexanoyl-ACPmalonyl-[acyl-carrier-protein] C-acyltransferase (decarboxylating) | 4-methyl-hexanoyl-ACP + H+ + Malonyl-[acyl-carrier protein] → 6-methyl-3-oxo-octanoyl-ACP + acyl carrier protein + CO2 | cytosol | 2.3.1.41 | ECLT68_0079 and ECLT68_0075 | -
6-methyl-3-oxo-octanoyl-ACPNADP+ oxidoreductase | 6-methyl-3-oxo-octanoyl-ACP + H+ + NADPH ⇌ 6-methyl-3-hydroxy-octanoyl-ACP + NADP+ | cytosol | 1.1.1.100 | ECLT68_0077 | -
6-methyl-3-hydroxy-octanoyl-ACP hydro-lyase | 6-methyl-3-hydroxy-octanoyl-ACP → 6-methyl-trans-oct-2-enoyl-ACP + H2O | cytosol | 4.2.1.59 | - | -
6-methyl-trans-oct-2-enoyl-ACPNAD+ oxidoreductase (A-specific) | 6-methyl-trans-oct-2-enoyl-ACP + H+ + NADH → 6-methyl-octanoyl-ACP + NAD+ | cytosol | 1.3.1.9 | ECLT68_3000 | -
6-methyl-octanoyl-ACPmalonyl-[acyl-carrier-protein] C-acyltransferase (decarboxylating) | 6-methyl-octanoyl-ACP + H+ + Malonyl-[acyl-carrier protein] → 8-methyl-3-oxo-decanoyl-ACP + acyl carrier protein + CO2 | cytosol | 2.3.1.41 | ECLT68_0075 and ECLT68_0079 | -
8-methyl-3-oxo-decanoyl-ACPNADP+ oxidoreductase | 8-methyl-3-oxo-decanoyl-ACP + H+ + NADPH ⇌ 8-methyl-3-hydroxy-decanoyl-ACP + NADP+ | cytosol | 1.1.1.100 | ECLT68_0077 | -
8-methyl-3-hydroxy-decanoyl-ACP hydro-lyase | 8-methyl-3-hydroxy-decanoyl-ACP → 8-methyl-trans-dec-2-enoyl-ACP + H2O | cytosol | 4.2.1.59 | - | -
8-methyl-trans-dec-2-enoyl-ACPNAD+ oxidoreductase (A-specific) | 8-methyl-trans-dec-2-enoyl-ACP + H+ + NADH → 8-methyl-decanoyl-ACP + NAD+ | cytosol | 1.3.1.9 | ECLT68_3000 | -
8-methyl-decanoyl-ACPmalonyl-[acyl-carrier-protein] C-acyltransferase (decarboxylating) | 8-methyl-decanoyl-ACP + H+ + Malonyl-[acyl-carrier protein] → 10-methyl-3-oxo-dodecanoyl-ACP + acyl carrier protein + CO2 | cytosol | 2.3.1.41 | ECLT68_0079 and ECLT68_0075 | -
10-methyl-3-oxo-dodecanoyl-ACPNADP+ oxidoreductase | 10-methyl-3-oxo-dodecanoyl-ACP + H+ + NADPH ⇌ 10-methyl-3-hydroxy-dodecanoyl-ACP + NADP+ | cytosol | 1.1.1.100 | ECLT68_0077 | -
10-methyl-3-hydroxy-dodecanoyl-ACP hydro-lyase | 10-methyl-3-hydroxy-dodecanoyl-ACP → 10-methyl-trans-dodec-2-enoyl-ACP + H2O | cytosol | 4.2.1.59 | - | -
10-methyl-trans-dodec-2-enoyl-ACPNAD+ oxidoreductase (A-specific) | 10-methyl-trans-dodec-2-enoyl-ACP + H+ + NADH → 10-methyl-dodecanoyl-ACP + NAD+ | cytosol | 1.3.1.9 | ECLT68_3000 | -
10-methyl-dodecanoyl-ACPmalonyl-[acyl-carrier-protein] C-acyltransferase (decarboxylating) | 10-methyl-dodecanoyl-ACP + H+ + Malonyl-[acyl-carrier protein] → 12-methyl-3-oxo-tetra-decanoyl-ACP + acyl carrier protein + CO2 | cytosol | 2.3.1.41 | ECLT68_0075 and ECLT68_0079 | -
12-methyl-3-oxo-tetra-decanoyl-ACPNADP+ oxidoreductase | 12-methyl-3-oxo-tetra-decanoyl-ACP + H+ + NADPH ⇌ 12-methyl-3-hydroxy-tetra-decanoyl-ACP + NADP+ | cytosol | 1.1.1.100 | ECLT68_0077 | -
12-methyl-3-hydroxy-tetra-decanoyl-ACP hydro-lyase | 12-methyl-3-hydroxy-tetra-decanoyl-ACP → 12-methyl-trans-tetra-dec-2-enoyl-ACP + H2O | cytosol | 4.2.1.59 | - | -
12-methyl-trans-tetra-dec-2-enoyl-ACPNAD+ oxidoreductase (A-specific) | 12-methyl-trans-tetra-dec-2-enoyl-ACP + H+ + NADH → 12-methyl-tetra-decanoyl-ACP + NAD+ | cytosol | 1.3.1.9 | ECLT68_3000 | -
12-methyl-tetra-decanoyl-ACPmalonyl-[acyl-carrier-protein] C-acyltransferase (decarboxylating) | 12-methyl-tetra-decanoyl-ACP + H+ + Malonyl-[acyl-carrier protein] → 14-methyl-3-oxo-hexa-decanoyl-ACP + acyl carrier protein + CO2 | cytosol | 2.3.1.41 | ECLT68_0075 and ECLT68_0079 | -
14-methyl-3-oxo-hexa-decanoyl-ACPNADP+ oxidoreductase | 14-methyl-3-oxo-hexa-decanoyl-ACP + H+ + NADPH ⇌ 14-methyl-3-hydroxy-hexa-decanoyl-ACP + NADP+ | cytosol | 1.1.1.100 | ECLT68_0077 | -
14-methyl-3-hydroxy-hexa-decanoyl-ACP hydro-lyase | 14-methyl-3-hydroxy-hexa-decanoyl-ACP → 14-methyl-trans-hexa-dec-2-enoyl-ACP + H2O | cytosol | 4.2.1.59 | - | -
14-methyl-trans-hexa-dec-2-enoyl-ACPNAD+ oxidoreductase (A-specific) | 14-methyl-trans-hexa-dec-2-enoyl-ACP + H+ + NADH → 14-methyl-hexa-decanoyl-ACP + NAD+ | cytosol | 1.3.1.9 | ECLT68_3000 | -
10-methyl-trans-undec-2-enoyl-ACPNAD+ oxidoreductase (A-specific) | 10-methyl-trans-undec-2-enoyl-ACP + H+ + NADH → 10-methyl-undecanoyl-ACP + NAD+ | cytosol | 1.3.1.9 | ECLT68_3000 | -
10-methyl-undecanoyl-ACPmalonyl-[acyl-carrier-protein] C-acyltransferase (decarboxylating) | 10-methyl-undecanoyl-ACP + H+ + Malonyl-[acyl-carrier protein] → 12-methyl-3-oxo-tridecanoyl-ACP + acyl carrier protein + CO2 | cytosol | 2.3.1.41 | ECLT68_0075 and ECLT68_0079 | -
12-methyl-3-oxo-tridecanoyl-ACPNADP+ oxidoreductase | 12-methyl-3-oxo-tridecanoyl-ACP + H+ + NADPH ⇌ 12-methyl-3-hydroxy-tridecanoyl-ACP + NADP+ | cytosol | 1.1.1.100 | ECLT68_0077 | -
12-methyl-trans-tridec-2-enoyl-ACPNAD+ oxidoreductase (A-specific) | 12-methyl-trans-tridec-2-enoyl-ACP + H+ + NADH → 12-methyl-tridecanoyl-ACP + NAD+ | cytosol | 1.3.1.9 | ECLT68_3000 | -
12-methyl-tridecanoyl-ACPmalonyl-[acyl-carrier-protein] C-acyltransferase (decarboxylating) | 12-methyl-tridecanoyl-ACP + H+ + Malonyl-[acyl-carrier protein] → 14-methyl-3-oxo-pentadecanoyl-ACP + acyl carrier protein + CO2 | cytosol | 2.3.1.41 | ECLT68_0075 and ECLT68_0079 | -
14-methyl-3-oxo-pentadecanoyl-ACPNADP+ oxidoreductase | 14-methyl-3-oxo-pentadecanoyl-ACP + H+ + NADPH ⇌ 14-methyl-3-hydroxy-pentadecanoyl-ACP + NADP+ | cytosol | 1.1.1.100 | ECLT68_0077 | -
14-methyl-trans-pentadec-2-enoyl-ACPNAD+ oxidoreductase (A-specific) | 14-methyl-trans-pentadec-2-enoyl-ACP + H+ + NADH → 14-methyl-pentadecanoyl-ACP + NAD+ | cytosol | 1.3.1.9 | ECLT68_3000 | -
4-methyl-trans-pent-2-enoyl-ACPNAD+ oxidoreductase (A-specific) | 4-methyl-trans-pent-2-enoyl-ACP + H+ + NADH → 4-methyl-pentanoyl-ACP + NAD+ | cytosol | 1.3.1.9 | ECLT68_3000 | -
4-methyl-pentanoyl-ACPmalonyl-[acyl-carrier-protein] C-acyltransferase (decarboxylating) | 4-methyl-pentanoyl-ACP + H+ + Malonyl-[acyl-carrier protein] → 6-methyl-3-oxo-heptanoyl-ACP + acyl carrier protein + CO2 | cytosol | 2.3.1.41 | ECLT68_0075 and ECLT68_0079 | -
6-methyl-3-oxo-heptanoyl-ACPNADP+ oxidoreductase | 6-methyl-3-oxo-heptanoyl-ACP + H+ + NADPH ⇌ 6-methyl-3-hydroxy-heptanoyl-ACP + NADP+ | cytosol | 1.1.1.100 | ECLT68_0077 | -
6-methyl-trans-hept-2-enoyl-ACPNAD+ oxidoreductase (A-specific) | 6-methyl-trans-hept-2-enoyl-ACP + H+ + NADH → 6-methyl-heptanoyl-ACP + NAD+ | cytosol | 1.3.1.9 | ECLT68_3000 | -
6-methyl-heptanoyl-ACPmalonyl-[acyl-carrier-protein] C-acyltransferase (decarboxylating) | 6-methyl-heptanoyl-ACP + H+ + Malonyl-[acyl-carrier protein] → 8-methyl-3-oxo-nonanoyl-ACP + acyl carrier protein + CO2 | cytosol | 2.3.1.41 | ECLT68_0075 and ECLT68_0079 | -
8-methyl-3-oxo-nonanoyl-ACPNADP+ oxidoreductase | 8-methyl-3-oxo-nonanoyl-ACP + H+ + NADPH ⇌ 8-methyl-3-hydroxy-nonanoyl-ACP + NADP+ | cytosol | 1.1.1.100 | ECLT68_0077 | -
8-methyl-trans-non-2-enoyl-ACPNAD+ oxidoreductase (A-specific) | 8-methyl-trans-non-2-enoyl-ACP + H+ + NADH → 8-methyl-nonanoyl-ACP + NAD+ | cytosol | 1.3.1.9 | ECLT68_3000 | -
8-methyl-nonanoyl-ACPmalonyl-[acyl-carrier-protein] C-acyltransferase (decarboxylating) | 8-methyl-nonanoyl-ACP + H+ + Malonyl-[acyl-carrier protein] → 10-methyl-3-oxo-undecanoyl-ACP + acyl carrier protein + CO2 | cytosol | 2.3.1.41 | ECLT68_0075 and ECLT68_0079 | -
10-methyl-3-oxo-undecanoyl-ACPNADP+ oxidoreductase | 10-methyl-3-oxo-undecanoyl-ACP + H+ + NADPH ⇌ 10-methyl-3-hydroxy-undecanoyl-ACP + NADP+ | cytosol | 1.1.1.100 | ECLT68_0077 | -
3-hydroxyacyl-CoA dehydratase (3-hydroxyisobutyryl-CoA) | 2-Methylprop-2-enoyl-CoA + H2O → (S)-3-Hydroxyisobutyryl-CoA | cytosol | 4.2.1.17 | ECLT68_5282 or ECLT68_1769 | -
2-Methylprop-2-enoyl-CoA (2-Methylbut-2-enoyl-CoA) | 2-methylcrotonoyl-CoA(4-) + H2O ⇌ (2S,3S)-3-hydroxy-2-methylbutanoyl-CoA(4-) | cytosol | 4.2.1.17 | ECLT68_1769 or ECLT68_5282 | -
3-hydroxyacyl-CoA dehydrogenase (2-Methylacetoacetyl-CoA) | (2S,3S)-3-hydroxy-2-methylbutanoyl-CoA(4-) + NAD+ ⇌ 2-methylacetoacetyl-CoA(4-) + H+ + NADH | cytosol | 1.1.1.35 | unknown gene and (ECLT68_1769 or ECLT68_5282) | -
Fatty-Acid- Coenzyme A Ligase (Tetradecanoate) | ATP + CoA + tetradecanoate (n-C14:0) → AMP + Diphosphate + Tetradecanoyl-CoA (n-C14:0CoA) | cytosol | 6.2.1.3 | ECLT68_0215 | -
C160 Fatty Acid Activation | ATP + CoA + Hexadecanoate (n-C16:0) → AMP + Palmitoyl-CoA (n-C16:0CoA) + Diphosphate | cytosol | 6.2.1.3 | ECLT68_0215 | -
Fatty-Acid- Coenzyme A Ligase (Hexadecenoate) | ATP + CoA + Hexadecenoate (n-C16:1) ⇌ AMP + Hexadecenoyl-CoA (n-C16:1CoA) + Diphosphate | cytosol | - | ECLT68_0215 | -
C180 Fatty Acid Activation | ATP + CoA + octadecanoate (n-C18:0) → AMP + Diphosphate + Stearoyl-CoA (n-C18:0CoA) | cytosol | 6.2.1.3 | ECLT68_0215 | -
C181 Fatty Acid Activation | ATP + CoA + octadecenoate (n-C18:1) → AMP + Octadecenoyl-CoA (n-C18:1CoA) + Diphosphate | cytosol | 6.2.1.3 | ECLT68_0215 | -
fatty-acid--CoA ligase (ANTEISO15) | ATP + CoA + Fatty acid (Anteiso-C15:0) ⇌ fa4coa,Anteiso-C15:0 CoA Anteisopentadecanoyl-CoA + AMP + Diphosphate | cytosol | 6.2.1.3 | ECLT68_0215 | -
fatty-acid--CoA ligase (ANTEISO17) | ATP + CoA + Fatty acid (Anteiso-C17:0) ⇌ fa12coa,Anteiso-C17:0 CoA Anteisoheptadecanoyl-CoA + AMP + Diphosphate | cytosol | 6.2.1.3 | ECLT68_0215 | -
fatty-acid--CoA ligase (ISO14) | ATP + CoA + Fatty acid (Iso-C14:0) ⇌ AMP + fa1coa,Iso-C14:0 CoA Isotetradecanoyl-CoA + Diphosphate | cytosol | 6.2.1.3 | ECLT68_0215 | -
fatty-acid--CoA ligase (ISO15) | ATP + CoA + Fatty acid (Iso-C15:0) ⇌ AMP + fa3coa,Iso-C15:0 CoA Isopentadecanoyl-CoA + Diphosphate | cytosol | 6.2.1.3 | ECLT68_0215 | -
fatty-acid--CoA ligase (ISO16) | ATP + CoA + Fatty acid (iso-C16:0) ⇌ AMP + fa6coa,Iso-C16:0 CoA Isohexadecanoyl-CoA + Diphosphate | cytosol | 6.2.1.3 | ECLT68_0215 | -
fatty-acid--CoA ligase (ISO17) | ATP + CoA + Fatty acid (Iso-C17:0) ⇌ AMP + fa11coa, Iso-C17:0 CoA Isoheptadecanoyl-CoA + Diphosphate | cytosol | 6.2.1.3 | ECLT68_0215 | -
3-hydroxyacyl-CoA dehydrogenase (acetoacetyl-CoA) | Acetoacetyl-CoA + H+ + NADH ⇌ (S)-3-hydroxybutanoyl-CoA(4-) + NAD+ | cytosol | 1.1.1.35 | unknown gene and (ECLT68_5282 or ECLT68_1769) | -
3-hydroxyacyl-CoA dehydratase (3-hydroxybutanoyl-CoA) | (S)-3-hydroxybutanoyl-CoA(4-) ⇌ crotonoyl-CoA(4-) + H2O | cytosol | 4.2.1.17 | ECLT68_5282 or ECLT68_1769 | -
3-hydroxyacyl-CoA dehydrogenase (3-oxohexanoyl-CoA) | 3-Oxohexanoyl-CoA + H+ + NADH ⇌ (S)-3-Hydroxyhexanoyl-CoA + NAD+ | cytosol | 1.1.1.35 | (ECLT68_5282 or ECLT68_1769) and unknown gene | -
3-hydroxyacyl-CoA dehydrogenase (3-oxooctanoyl-CoA) | 3-Oxooctanoyl-CoA + H+ + NADH ⇌ (S)-3-Hydroxyoctanoyl-CoA + NAD+ | cytosol | 1.1.1.35 | unknown gene and (ECLT68_5282 or ECLT68_1769) | -
3-hydroxyacyl-CoA dehydratase (3-hydroxyoctanoyl-CoA) | (S)-3-Hydroxyoctanoyl-CoA ⇌ H2O + trans-Oct-2-enoyl-CoA | cytosol | 4.2.1.17 | ECLT68_1769 or ECLT68_5282 | -
3-hydroxyacyl-CoA dehydrogenase (3-oxodecanoyl-CoA) | 3-Oxodecanoyl-CoA + H+ + NADH ⇌ (S)-3-Hydroxydecanoyl-CoA + NAD+ | cytosol | 1.1.1.35 | unknown gene and (ECLT68_5282 or ECLT68_1769) | -
3-hydroxyacyl-CoA dehydratase (3-hydroxydecanoyl-CoA) | (S)-3-Hydroxydecanoyl-CoA ⇌ trans-Dec-2-enoyl-CoA + H2O | cytosol | 4.2.1.17 | ECLT68_1769 or ECLT68_5282 | -
3-hydroxyacyl-CoA dehydrogenase (3-oxododecanoyl-CoA) | 3-Oxododecanoyl-CoA + H+ + NADH ⇌ (S)-3-Hydroxydodecanoyl-CoA + NAD+ | cytosol | 1.1.1.35 | unknown gene and (ECLT68_1769 or ECLT68_5282) | -
3-hydroxyacyl-CoA dehydratase (3-hydroxydodecanoyl-CoA) | (S)-3-Hydroxydodecanoyl-CoA ⇌ trans-Dodec-2-enoyl-CoA + H2O | cytosol | 4.2.1.17 | ECLT68_1769 or ECLT68_5282 | -
3-hydroxyacyl-CoA dehydrogenase (3-oxotetradecanoyl-CoA) | 3-Oxotetradecanoyl-CoA + H+ + NADH ⇌ (S)-3-Hydroxytetradecanoyl-CoA + NAD+ | cytosol | 1.1.1.35 | unknown gene and (ECLT68_1769 or ECLT68_5282) | -
3-hydroxyacyl-CoA dehydratase (3-hydroxytetradecanoyl-CoA) | (S)-3-Hydroxytetradecanoyl-CoA ⇌ H2O + trans-Tetradec-2-enoyl-CoA | cytosol | 4.2.1.17 | ECLT68_1769 or ECLT68_5282 | -
3-hydroxyacyl-CoA dehydrogenase (3-oxohexadecanoyl-CoA) | 3-oxopalmitoyl-CoA(4-) + H+ + NADH ⇌ (S)-3-Hydroxyhexadecanoyl-CoA + NAD+ | cytosol | 1.1.1.35 | (ECLT68_1769 or ECLT68_5282) and unknown gene | -
3-hydroxyacyl-CoA dehydratase (3-hydroxyhexadecanoyl-CoA) | (S)-3-Hydroxyhexadecanoyl-CoA ⇌ H2O + trans-Hexadec-2-enoyl-CoA | cytosol | 4.2.1.17 | ECLT68_1769 or ECLT68_5282 | -
3-hydroxyadipyl-CoA dehydrogenase (NADH) | (3S)-3-Hydroxyadipyl-CoA + NAD+ → H+ + NADH + 3-Oxoadipyl-CoA | cytosol | 1.1.1.35 | (ECLT68_1769 or ECLT68_5282) and unknown gene | -
beta-ketoacyl-ACP synthase | Acetyl-ACP + H+ + Malonyl-[acyl-carrier protein] → acyl carrier protein + Acetoacetyl-ACP + CO2 | cytosol | 2.3.1.41 | (ECLT68_0079 and ECLT68_0075) or ECLT68_5301 | -
3-oxoacyl-[acyl-carrier-protein] reductase (n-C4:0) | Acetoacetyl-ACP + H+ + NADPH ⇌ (3R)-3-Hydroxyacyl-[acyl-carrier protein] + NADP+ | cytosol | 1.1.1.100 | ECLT68_0077 | -
3-hydroxyacyl-[acyl-carrier-protein] dehydratase (n-C4:0) | (3R)-3-Hydroxyacyl-[acyl-carrier protein] → But-2-enoyl-[acyl-carrier protein] + H2O | cytosol | 4.2.1.59 | - | -
enoyl-[acyl-carrier-protein] reductase (NADH) (n-C4:0) | But-2-enoyl-[acyl-carrier protein] + H+ + NADH → Butyryl-ACP (n-C4:0ACP) + NAD+ | cytosol | 1.3.1.9 | ECLT68_3000 | -
3-oxoacyl-[acyl-carrier-protein] synthase (n-C6:0) | Butyryl-ACP (n-C4:0ACP) + H+ + Malonyl-[acyl-carrier protein] → 3-Oxohexanoyl-[acyl-carrier protein] + acyl carrier protein + CO2 | cytosol | 2.3.1.41 | (ECLT68_0079 and ECLT68_0075) or ECLT68_5301 | -
3-oxoacyl-[acyl-carrier-protein] reductase (n-C6:0) | 3-Oxohexanoyl-[acyl-carrier protein] + H+ + NADPH ⇌ (R)-3-Hydroxyhexanoyl-[acyl-carrier protein] + NADP+ | cytosol | 1.1.1.100 | ECLT68_0077 | -
3-hydroxyacyl-[acyl-carrier-protein] dehydratase (n-C6:0) | (R)-3-Hydroxyhexanoyl-[acyl-carrier protein] → H2O + trans-Hex-2-enoyl-[acyl-carrier protein] | cytosol | 4.2.1.59 | - | -
enoyl-[acyl-carrier-protein] reductase (NADH) (n-C6:0) | H+ + NADH + trans-Hex-2-enoyl-[acyl-carrier protein] → Hexanoyl-ACP (n-C6:0ACP) + NAD+ | cytosol | 1.3.1.9 | ECLT68_3000 | -
3-oxoacyl-[acyl-carrier-protein] synthase (n-C8:0) | H+ + Hexanoyl-ACP (n-C6:0ACP) + Malonyl-[acyl-carrier protein] → 3-Oxooctanoyl-[acyl-carrier protein] + acyl carrier protein + CO2 | cytosol | 2.3.1.41 | (ECLT68_0079 and ECLT68_0075) or ECLT68_5301 | -
3-oxoacyl-[acyl-carrier-protein] reductase (n-C8:0) | 3-Oxooctanoyl-[acyl-carrier protein] + H+ + NADPH ⇌ (R)-3-Hydroxyoctanoyl-[acyl-carrier protein] + NADP+ | cytosol | 1.1.1.100 | ECLT68_0077 | -
3-hydroxyacyl-[acyl-carrier-protein] dehydratase (n-C8:0) | (R)-3-Hydroxyoctanoyl-[acyl-carrier protein] → H2O + trans-Oct-2-enoyl-[acyl-carrier protein] | cytosol | 4.2.1.59 | - | -
enoyl-[acyl-carrier-protein] reductase (NADH) (n-C8:0) | H+ + NADH + trans-Oct-2-enoyl-[acyl-carrier protein] → NAD+ + Octanoyl-ACP (n-C8:0ACP) | cytosol | 1.3.1.9 | ECLT68_3000 | -
3-oxoacyl-[acyl-carrier-protein] synthase (n-C10:0) | H+ + Malonyl-[acyl-carrier protein] + Octanoyl-ACP (n-C8:0ACP) → 3-Oxodecanoyl-[acyl-carrier protein] + acyl carrier protein + CO2 | cytosol | 2.3.1.41 | (ECLT68_0075 and ECLT68_0079) or ECLT68_5301 | -
3-oxoacyl-[acyl-carrier-protein] reductase (n-C10:0) | 3-Oxodecanoyl-[acyl-carrier protein] + H+ + NADPH ⇌ (R)-3-Hydroxydecanoyl-[acyl-carrier protein] + NADP+ | cytosol | 1.1.1.100 | ECLT68_0077 | -
3-hydroxyacyl-[acyl-carrier-protein] dehydratase (n-C10:0) | (R)-3-Hydroxydecanoyl-[acyl-carrier protein] → H2O + trans-Dec-2-enoyl-[acyl-carrier protein] | cytosol | 4.2.1.59 | - | -
enoyl-[acyl-carrier-protein] reductase (NADH) (n-C10:0) | H+ + NADH + trans-Dec-2-enoyl-[acyl-carrier protein] → Decanoyl-ACP (n-C10:0ACP) + NAD+ | cytosol | 1.3.1.9 | ECLT68_3000 | -
3-oxoacyl-[acyl-carrier-protein] synthase (n-C12:0) | Decanoyl-ACP (n-C10:0ACP) + H+ + Malonyl-[acyl-carrier protein] → 3-Oxododecanoyl-[acyl-carrier protein] + acyl carrier protein + CO2 | cytosol | 2.3.1.41 | (ECLT68_0079 and ECLT68_0075) or ECLT68_5301 | -
3-oxoacyl-[acyl-carrier-protein] reductase (n-C12:0) | 3-Oxododecanoyl-[acyl-carrier protein] + H+ + NADPH ⇌ (R)-3-Hydroxydodecanoyl-[acyl-carrier protein] + NADP+ | cytosol | 1.1.1.100 | ECLT68_0077 | -
3-hydroxyacyl-[acyl-carrier-protein] dehydratase (n-C12:0) | (R)-3-Hydroxydodecanoyl-[acyl-carrier protein] → H2O + trans-Dodec-2-enoyl-[acyl-carrier protein] | cytosol | 4.2.1.59 | - | -
enoyl-[acyl-carrier-protein] reductase (NADH) (n-C12:0) | H+ + NADH + trans-Dodec-2-enoyl-[acyl-carrier protein] → Dodecanoyl-ACP (n-C12:0ACP) + NAD+ | cytosol | 1.3.1.9 | ECLT68_3000 | -
3-oxoacyl-[acyl-carrier-protein] synthase (n-C14:0) | Dodecanoyl-ACP (n-C12:0ACP) + H+ + Malonyl-[acyl-carrier protein] → 3-Oxotetradecanoyl-[acyl-carrier protein] + acyl carrier protein + CO2 | cytosol | 2.3.1.41 | (ECLT68_0075 and ECLT68_0079) or ECLT68_5301 | -
3-oxoacyl-[acyl-carrier-protein] reductase (n-C14:0) | 3-Oxotetradecanoyl-[acyl-carrier protein] + H+ + NADPH ⇌ (R)-3-Hydroxytetradecanoyl-[acyl-carrier protein] + NADP+ | cytosol | 1.1.1.100 | ECLT68_0077 | -
3-hydroxyacyl-[acyl-carrier-protein] dehydratase (n-C14:0) | (R)-3-Hydroxytetradecanoyl-[acyl-carrier protein] → H2O + trans-Tetradec-2-enoyl-[acyl-carrier protein] | cytosol | 4.2.1.59 | - | -
enoyl-[acyl-carrier-protein] reductase (NADH) (n-C14:0) | H+ + NADH + trans-Tetradec-2-enoyl-[acyl-carrier protein] → Myristoyl-ACP (n-C14:0ACP) + NAD+ | cytosol | 1.3.1.9 | ECLT68_3000 | -
3-oxoacyl-[acyl-carrier-protein] synthase (n-C16:0) | H+ + Malonyl-[acyl-carrier protein] + Myristoyl-ACP (n-C14:0ACP) → 3-Oxohexadecanoyl-[acyl-carrier protein] + acyl carrier protein + CO2 | cytosol | 2.3.1.41 | (ECLT68_0075 and ECLT68_0079) or ECLT68_5301 | -
3-oxoacyl-[acyl-carrier-protein] reductase (n-C16:0) | 3-Oxohexadecanoyl-[acyl-carrier protein] + H+ + NADPH ⇌ R-3-hydroxypalmitoyl-[acyl-carrier protein] + NADP+ | cytosol | 1.1.1.100 | ECLT68_0077 | -
3-hydroxyacyl-[acyl-carrier-protein] dehydratase (n-C16:0) | R-3-hydroxypalmitoyl-[acyl-carrier protein] → H2O + trans-Hexadec-2-enoyl-[acyl-carrier protein] | cytosol | 4.2.1.59 | - | -
enoyl-[acyl-carrier-protein] reductase (NADH) (n-C16:0) | H+ + NADH + trans-Hexadec-2-enoyl-[acyl-carrier protein] → NAD+ + Palmitoyl-ACP (n-C16:0ACP) | cytosol | 1.3.1.9 | ECLT68_3000 | -
3-oxoacyl-[acyl-carrier-protein] synthase (n-C18:0) | H+ + Malonyl-[acyl-carrier protein] + Palmitoyl-ACP (n-C16:0ACP) → 3-Oxooctadecanoyl-[acyl-carrier protein] + acyl carrier protein + CO2 | cytosol | 2.3.1.41 | ECLT68_0079 and ECLT68_0075 | -
3-oxoacyl-[acyl-carrier-protein] reductase (n-C18:0) | 3-Oxooctadecanoyl-[acyl-carrier protein] + H+ + NADPH ⇌ (R)-3-Hydroxyoctadecanoyl-[acyl-carrier protein] + NADP+ | cytosol | 1.1.1.100 | ECLT68_0077 | -
3-hydroxyacyl-[acyl-carrier-protein] dehydratase (n-C18:0) | (R)-3-Hydroxyoctadecanoyl-[acyl-carrier protein] → H2O + trans-octadec-2-enoyl-[acyl-carrier protein] | cytosol | 4.2.1.59 | - | -
enoyl-[acyl-carrier-protein] reductase (NADH) (n-C18:0) | H+ + NADH + trans-octadec-2-enoyl-[acyl-carrier protein] → NAD+ + Octadecanoyl-ACP (n-C18:0ACP) | cytosol | 1.3.1.9 | ECLT68_3000 | -

Genes: ECLT68_0077, ECLT68_0075, ECLT68_0079, ECLT68_5301, ECLT68_3000, ECLT68_5282, ECLT68_1769, ECLT68_0215

Subsystem: Fatty acid synthesis